Pseudomonas_aeruginosa_W60856_SEED_model (liaochen1988/Source_code_for_Pseudomonas_Metabolomics_Paper): Valine, leucine and isoleucine degradation
Organism: Pseudomonas aeruginosa
22 reactions and 34 genes.
The model file names no subsystems; reactions are grouped by the subsystem or pathway that their identifiers have in BiGG, VMH, KEGG or MetaCyc, so a group may be only a fragment of its pathway.

reaction | equation | compartment | EC | gene rule | PMID
(2S,3S)-3-hydroxy-2-methylbutanoyl-CoA:NAD+ oxidoreductase | NAD + 2-methyl-3-hydroxy-butyryl-CoA ⇌ NADH + H+ + 2-Methylacetoacetyl-CoA | cytosol_0 | 1.1.1.178, 1.1.1.35 | ((fig|287.6620.peg.2628 or fig|287.6620.peg.6114 or fig|287.6620.peg.4165 or fig|287.6620.peg.3276 or fig|287.6620.peg.4277) and unknown gene) or (fig|287.6620.peg.2628 or fig|287.6620.peg.4165 or fig|287.6620.peg.6114 or fig|287.6620.peg.3276 or fig|287.6620.peg.4277) | -
acetyl CoA propanoyl CoA 2 C acetyltransferase | Acetyl-CoA + Propionyl-CoA ⇌ CoA + 2-Methylacetoacetyl-CoA | cytosol_0 | 2.3.1.16, 2.3.1.9 | fig|287.6620.peg.2081 or fig|287.6620.peg.3277 or fig|287.6620.peg.2629 or fig|287.6620.peg.4166 or fig|287.6620.peg.5396 or fig|287.6620.peg.5689 | -
2 methylpropanoyl CoA enzyme N6 dihydrolipoyllysine S 2 methylpropanoyltransferase | Dihydrolipoamide + Isobutyryl-CoA ⇌ CoA + S-(2-Methylpropionyl)-dihydrolipoamide | cytosol_0 | 2.3.1.168 | fig|287.6620.peg.2120 or fig|287.6620.peg.3605 | -
rxn07431 | Lipoamide + 2-Methyl-1-hydroxypropyl-TPP ⇌ TPP + S-(2-Methylpropionyl)-dihydrolipoamide | cytosol_0 | 1.2.4.4 | (fig|287.6620.peg.2118 or fig|287.6620.peg.3607) and (fig|287.6620.peg.3606 or fig|287.6620.peg.2119) | -
rxn07434 | TPP + H+ + 3MOP → CO2 + 2-Methyl-1-hydroxybutyl-TPP | cytosol_0 | 1.2.4.4 | (fig|287.6620.peg.2118 or fig|287.6620.peg.3607) and (fig|287.6620.peg.2119 or fig|287.6620.peg.3606) | -
rxn07435 | Lipoamide + 2-Methyl-1-hydroxybutyl-TPP ⇌ TPP + S-(2-Methylbutanoyl)-dihydrolipoamide-E | cytosol_0 | 1.2.4.4 | (fig|287.6620.peg.2118 or fig|287.6620.peg.3607) and (fig|287.6620.peg.2119 or fig|287.6620.peg.3606) | -
rxn07433 | Lipoamide + 3-Methyl-1-hydroxybutyl-TPP ⇌ TPP + S-(3-Methylbutanoyl)-dihydrolipoamide-E | cytosol_0 | 1.2.4.4 | (fig|287.6620.peg.2119 or fig|287.6620.peg.3606) and (fig|287.6620.peg.2118 or fig|287.6620.peg.3607) | -
rxn07430 | TPP + H+ + 3-Methyl-2-oxobutanoate → CO2 + 2-Methyl-1-hydroxypropyl-TPP | cytosol_0 | 1.2.4.4 | (fig|287.6620.peg.3607 or fig|287.6620.peg.2118) and (fig|287.6620.peg.2119 or fig|287.6620.peg.3606) | -
rxn07432 | TPP + H+ + 4MOP → CO2 + 3-Methyl-1-hydroxybutyl-TPP | cytosol_0 | 1.2.4.4 | (fig|287.6620.peg.2119 or fig|287.6620.peg.3606) and (fig|287.6620.peg.2118 or fig|287.6620.peg.3607) | -
3 methylbutanoyl CoA enzyme N6 dihydrolipoyllysine S 3 methylbutanoyltransferase | Dihydrolipoamide + Isovaleryl-CoA ⇌ CoA + S-(3-Methylbutanoyl)-dihydrolipoamide-E | cytosol_0 | 2.3.1.168 | fig|287.6620.peg.2120 or fig|287.6620.peg.3605 | -
S 2 methylbutanoyl CoA enzyme N6 dihydrolipoyllysine S 2 methylbutanoyltransferase | Dihydrolipoamide + 2-Methylbutyryl-CoA ⇌ CoA + S-(2-Methylbutanoyl)-dihydrolipoamide-E | cytosol_0 | 2.3.1.168 | fig|287.6620.peg.3605 or fig|287.6620.peg.2120 | -
S 3 Hydroxy 3 methylglutaryl CoA hydro lyase trans 3 methylglutaconyl CoA forming | HMG-CoA ⇌ H2O + 3-Methylglutaconyl-CoA | cytosol_0 | 4.2.1.18 | fig|287.6620.peg.3868 or fig|287.6620.peg.3868 | -
3-Methylcrotonoyl-CoA:carbon-dioxide ligase (ADP-forming) | ATP + H2CO3 + Dimethylacryloyl-CoA ⇌ ADP + Phosphate + H+ + 3-Methylglutaconyl-CoA | cytosol_0 | 6.4.1.4 | fig|287.6620.peg.3869 or (fig|287.6620.peg.3867 and unknown gene) | -
L-Isoleucine:2-oxoglutarate aminotransferase | 2-Oxoglutarate + L-Isoleucine ⇌ L-Glutamate + 3MOP | cytosol_0 | 2.6.1.42 | fig|287.6620.peg.5927 | -
L-Valine:2-oxoglutarate aminotransferase | 2-Oxoglutarate + L-Valine ⇌ L-Glutamate + 3-Methyl-2-oxobutanoate | cytosol_0 | 2.6.1.42, 2.6.1.6 | fig|287.6620.peg.5927 | -
L-Leucine:2-oxoglutarate aminotransferase | 2-Oxoglutarate + L-Leucine ⇌ L-Glutamate + 4MOP | cytosol_0 | 2.6.1.42, 2.6.1.6, 2.6.1.67 | fig|287.6620.peg.5927 | -
(S)-3-Hydroxyisobutyryl-CoA hydro-lyase | H2O + Methacrylyl-CoA ⇌ (S)-3-Hydroxyisobutyryl-CoA | cytosol_0 | 4.2.1.17 | fig|287.6620.peg.2109 or fig|287.6620.peg.4941 or fig|287.6620.peg.4688 or fig|287.6620.peg.2899 or fig|287.6620.peg.2809 or fig|287.6620.peg.6114 or fig|287.6620.peg.4165 or fig|287.6620.peg.2628 or fig|287.6620.peg.1362 | -
(S)-3-Hydroxyisobutyryl-CoA hydrolase | H2O + (S)-3-Hydroxyisobutyryl-CoA → CoA + H+ + 3-Hydroxyisobutyrate | cytosol_0 | 3.1.2.4 | fig|287.6620.peg.1579 or fig|287.6620.peg.1579 | -
(2S,3S)-3-Hydroxy-2-methylbutanoyl-CoA hydro-liase | 2-methyl-3-hydroxy-butyryl-CoA ⇌ H2O + Tiglyl-CoA | cytosol_0 | 4.2.1.17 | fig|287.6620.peg.1362 or fig|287.6620.peg.2628 or fig|287.6620.peg.4165 or fig|287.6620.peg.6114 or fig|287.6620.peg.2809 or fig|287.6620.peg.2899 or fig|287.6620.peg.4941 or fig|287.6620.peg.4688 or fig|287.6620.peg.2109 | -
3-Methylbutanoyl-CoA:(acceptor) 2,3-oxidoreductase | FADH2 + Dimethylacryloyl-CoA → FAD + H+ + Isovaleryl-CoA | cytosol_0 | 1.3.8.4, 1.3.99.10, 1.3.99.3 | fig|287.6620.peg.3866 | -
L-Alanine:3-oxopropanoate aminotransferase | L-Alanine + 3-Oxo-2-methylpropanoate ⇌ Pyruvate + L-3-Amino-isobutyrate | cytosol_0 | 2.6.1.18 | fig|287.6620.peg.139 or fig|287.6620.peg.324 or fig|287.6620.peg.6243 or fig|287.6620.peg.235 | -
(2S)-alpha-Leucine 2,3-aminomutase | L-Leucine ⇌ L-beta-Leucine | cytosol_0 | 5.4.3.7 | fig|287.6620.peg.796 | -